One subsystem of AGORA2 Enterococcus faecalis B1327, a genome-scale metabolic model of Enterococcus faecalis B1327, version 2.01: 174 reactions and 180 genes (part 1 of 2).

1. 1,5-Diaminopentane (cadaverine) export
   1,5-Diaminopentane [cytosol] → 1,5-Diaminopentane [extracellular space]

2. 2-Oxobutanoate transport via proton symport, reversible
   2-Oxobutanoate [extracellular space] + H+ [extracellular space] ⇌ 2-Oxobutanoate [cytosol] + H+ [cytosol]

3. 4-aminobenzoic acid transport via proton symport
   4-Aminobenzoate [extracellular space] + H+ [extracellular space] → 4-Aminobenzoate [cytosol] + H+ [cytosol]

4. 5-Fluorouracil transport via Faciliated Diffusion
   5-Fluorouracil [extracellular space] ⇌ 5-Fluorouracil [cytosol]

5. Acetaldehyde Reversible Transport
   Acetaldehyde [extracellular space] ⇌ Acetaldehyde [cytosol]
   MetaNetX MNXR95212

6. N-acetylglucosamine transport via proton symport irreversible
   N-acetyl-D-glucosamine [extracellular space] + H+ [extracellular space] → N-acetyl-D-glucosamine [cytosol] + H+ [cytosol]

7. N-Acetyl-D-glucosamine transport via PEP:Pyr PTS, EC 2.7.1.69
   N-acetyl-D-glucosamine [extracellular space] + Phosphoenolpyruvate [cytosol] → N-acetyl-D-glucosamine 6-phosphate(2-) [cytosol] + Pyruvate [cytosol]
   Genes: unknown gene and (QAI_RS05450 or QAI_RS10255 or QAI_RS05455) and (QAI_RS05455 or QAI_RS10255 or QAI_RS05450) and QAI_RS06305
   MetaNetX MNXR81468

8. Transport of Pyruvate Reversible via Proton Symport
   H+ [extracellular space] + Pyruvate [extracellular space] ⇌ H+ [cytosol] + Pyruvate [cytosol]

9. R acetoin diffusion
   (R)-Acetoin [extracellular space] ⇌ (R)-Acetoin [cytosol]

10. acetate transporter
   Acetate [extracellular space] ⇌ Acetate [cytosol]

11. adenine transport in via proton symport
   Adenine [extracellular space] + H+ [extracellular space] → Adenine [cytosol] + H+ [cytosol]

12. Adenosine Transport Cnt3
   Adenosine [extracellular space] + H+ [extracellular space] ⇌ Adenosine [cytosol] + H+ [cytosol]
   MetaNetX MNXR491

13. Adenosylcobalamin transport via ABC system
   Adenosylcobalamin [extracellular space] + ATP [cytosol] + H2O [cytosol] → Adenosylcobalamin [cytosol] + ADP [cytosol] + H+ [cytosol] + phosphate [cytosol]
   Genes: 1151210.3.1320_56.peg
   MetaNetX MNXR79875

14. L-alanyl-L-aspartate transport via ABC system
   L-alanyl-L-aspartate [extracellular space] + ATP [cytosol] + H2O [cytosol] → ADP [cytosol] + L-alanyl-L-aspartate [cytosol] + H+ [cytosol] + phosphate [cytosol]
   Genes: (QAI_RS17735 or QAI_RS07240) or (QAI_RS17725 or QAI_RS07230) or (QAI_RS07235 or QAI_RS17740) or (QAI_RS17720 or QAI_RS07215 or QAI_RS17415 or QAI_RS10245 or QAI_RS19115 or QAI_RS17605 or QAI_RS08050 or QAI_RS11555 or QAI_RS19990 or QAI_RS15570 or QAI_RS06760)
   MetaNetX MNXR66728

15. L-alanyl-L-glutamine transport via ABC system
   L-alanyl-L-glutamine [extracellular space] + ATP [cytosol] + H2O [cytosol] → ADP [cytosol] + L-alanyl-L-glutamine [cytosol] + H+ [cytosol] + phosphate [cytosol]
   Genes: (QAI_RS17735 or QAI_RS07240) or (QAI_RS07230 or QAI_RS17725) or (QAI_RS07235 or QAI_RS17740) or (QAI_RS06760 or QAI_RS15570 or QAI_RS19990 or QAI_RS11555 or QAI_RS08050 or QAI_RS19115 or QAI_RS17605 or QAI_RS07215 or QAI_RS17415 or QAI_RS10245 or QAI_RS17720)
   MetaNetX MNXR66733

16. L-alanyl-L-glutamate transport via ABC system
   L-alanyl-L-glutamate [extracellular space] + ATP [cytosol] + H2O [cytosol] → ADP [cytosol] + L-alanyl-L-glutamate [cytosol] + H+ [cytosol] + phosphate [cytosol]
   Genes: (QAI_RS17735 or QAI_RS07240) or (QAI_RS17725 or QAI_RS07230) or (QAI_RS07235 or QAI_RS17740) or (QAI_RS11555 or QAI_RS19990 or QAI_RS15570 or QAI_RS06760 or QAI_RS17720 or QAI_RS07215 or QAI_RS17415 or QAI_RS10245 or QAI_RS19115 or QAI_RS17605 or QAI_RS08050)
   MetaNetX MNXR27782

17. L-alanylglycine transport via ABC system
   L-alanylglycine [extracellular space] + ATP [cytosol] + H2O [cytosol] → ADP [cytosol] + L-alanylglycine [cytosol] + H+ [cytosol] + phosphate [cytosol]
   Genes: (QAI_RS17735 or QAI_RS07240) or (QAI_RS07230 or QAI_RS17725) or (QAI_RS17740 or QAI_RS07235) or (QAI_RS17720 or QAI_RS10245 or QAI_RS07215 or QAI_RS17415 or QAI_RS17605 or QAI_RS19115 or QAI_RS08050 or QAI_RS11555 or QAI_RS19990 or QAI_RS15570 or QAI_RS06760)
   MetaNetX MNXR66734

18. L-alanyl-L-histidine transport via ABC system
   L-alanyl-L-histidine [extracellular space] + ATP [cytosol] + H2O [cytosol] → ADP [cytosol] + L-alanyl-L-histidine [cytosol] + H+ [cytosol] + phosphate [cytosol]
   Genes: (QAI_RS07240 or QAI_RS17735) or (QAI_RS07230 or QAI_RS17725) or (QAI_RS17740 or QAI_RS07235) or (QAI_RS07215 or QAI_RS17415 or QAI_RS10245 or QAI_RS17720 or QAI_RS08050 or QAI_RS19115 or QAI_RS17605 or QAI_RS11555 or QAI_RS19990 or QAI_RS06760 or QAI_RS15570)
   MetaNetX MNXR66735

19. L-alanyl-L-leucine transport via ABC system
   L-alanyl-L-leucine [extracellular space] + ATP [cytosol] + H2O [cytosol] → ADP [cytosol] + L-alanyl-L-leucine [cytosol] + H+ [cytosol] + phosphate [cytosol]
   Genes: (QAI_RS07240 or QAI_RS17735) or (QAI_RS07230 or QAI_RS17725) or (QAI_RS07235 or QAI_RS17740) or (QAI_RS08050 or QAI_RS17605 or QAI_RS19115 or QAI_RS10245 or QAI_RS17415 or QAI_RS07215 or QAI_RS17720 or QAI_RS06760 or QAI_RS15570 or QAI_RS11555 or QAI_RS19990)
   MetaNetX MNXR66736

20. Transport of Alanine via Pat4
   L-alanine [extracellular space] ⇌ L-alanine [cytosol]
   Genes: 1151210.3.808.peg

21. L-alanyl-L-threonine transport via ABC system
   L-alanyl-L-threonine [extracellular space] + ATP [cytosol] + H2O [cytosol] → ADP [cytosol] + L-alanyl-L-threonine [cytosol] + H+ [cytosol] + phosphate [cytosol]
   Genes: (QAI_RS07240 or QAI_RS17735) or (QAI_RS07230 or QAI_RS17725) or (QAI_RS17740 or QAI_RS07235) or (QAI_RS06760 or QAI_RS15570 or QAI_RS19990 or QAI_RS11555 or QAI_RS08050 or QAI_RS17605 or QAI_RS19115 or QAI_RS10245 or QAI_RS17415 or QAI_RS07215 or QAI_RS17720)
   MetaNetX MNXR79909

22. Allatoin transport in via proton symport
   Allantoin [extracellular space] + H+ [extracellular space] ⇌ Allantoin [cytosol] + H+ [cytosol]
   Genes: QAI_RS18485 or QAI_RS17215
   MetaNetX MNXR81660

23. arbutin transport via PEP:Pyr PTS
   Arbutin [extracellular space] + Phosphoenolpyruvate [cytosol] → Arbutin 6-phosphate [cytosol] + Pyruvate [cytosol]
   Genes: QAI_RS06305 and (QAI_RS14990 or QAI_RS04105 or QAI_RS10685) and (QAI_RS10685 or QAI_RS14990 or QAI_RS04105) and (QAI_RS04105 or QAI_RS14990 or QAI_RS10685) and unknown gene
   MetaNetX MNXR27756

24. L-arabinose transport via ABC system, EC 3.6.3.17
   L-arabinose [extracellular space] + ATP [cytosol] + H2O [cytosol] → ADP [cytosol] + L-arabinose [cytosol] + H+ [cytosol] + phosphate [cytosol]
   Genes: (QAI_RS13620 and QAI_RS13615 and QAI_RS13625) or QAI_RS07370
   MetaNetX MNXR774

25. L-arginine transport via ABC system, EC 3.6.3.21
   L-arginine [extracellular space] + ATP [cytosol] + H2O [cytosol] → ADP [cytosol] + L-arginine [cytosol] + H+ [cytosol] + phosphate [cytosol]
   Genes: 1151210.3.3075_30.peg or 1151210.3.608_30.peg
   MetaNetX MNXR785

26. Y+Lat2 Utilized Transport
   L-arginine [extracellular space] + Ornithine [cytosol] ⇌ L-arginine [cytosol] + Ornithine [extracellular space]
   Genes: 1151210.3.2985.peg
   MetaNetX MNXR30738

27. L arginine transport in via proton symport
   L-arginine [extracellular space] + H+ [extracellular space] → L-arginine [cytosol] + H+ [cytosol]
   MetaNetX MNXR786

28. arsenobetaine transport in via ABC system
   Arsenobetaine [extracellular space] + ATP [cytosol] + H2O [cytosol] → ADP [cytosol] + Arsenobetaine [cytosol] + H+ [cytosol] + phosphate [cytosol]
   Genes: QAI_RS15180 and QAI_RS15185 and QAI_RS15185
   MetaNetX MNXR79898

29. L-asparagine reversible transport via proton symport
   L-asparagine [extracellular space] + H+ [extracellular space] ⇌ L-asparagine [cytosol] + H+ [cytosol]
   MetaNetX MNXR849

30. L-aspartate reversible transport via proton symport
   L-aspartate [extracellular space] + H+ [extracellular space] ⇌ L-aspartate [cytosol] + H+ [cytosol]
   MetaNetX MNXR873

31. Calcium transport via proton antiport, irreversible
   calcium(2+) [extracellular space] + H+ [cytosol] → calcium(2+) [cytosol] + H+ [extracellular space]
   MetaNetX MNXR1036

32. Cob(1)alamin transport via ABC system, EC 3.6.3.33
   ATP [cytosol] + Cob(I)alamin [extracellular space] + H2O [cytosol] → ADP [cytosol] + Cob(I)alamin [cytosol] + H+ [cytosol] + phosphate [cytosol]
   Genes: QAI_RS10835 and QAI_RS10830 and QAI_RS10840 and unknown gene
   MetaNetX MNXR81871

33. Cob(II)alamin transport via ABC system
   ATP [cytosol] + Cob(II)alamin [extracellular space] + H2O [cytosol] → ADP [cytosol] + Cob(II)alamin [cytosol] + H+ [cytosol] + phosphate [cytosol]
   Genes: QAI_RS10835 and QAI_RS10830 and QAI_RS10840
   MetaNetX MNXR79901

34. cadmium transport out via ABC system, EC 3.6.3.3, 3.6.3.46
   ATP [cytosol] + Cadmium [cytosol] + H2O [cytosol] → ADP [cytosol] + Cadmium [extracellular space] + H+ [cytosol] + phosphate [cytosol]
   Genes: QAI_RS15110 or QAI_RS06530 or QAI_RS07060 or QAI_RS09700
   MetaNetX MNXR19981

35. cellobiose transport via PEPPyr PTS
   cellobiose [extracellular space] + Phosphoenolpyruvate [cytosol] → 6-Phospho-beta-D-glucosyl-(1,4)-D-glucose [cytosol] + Pyruvate [cytosol]
   Genes: ((QAI_RS11830 or QAI_RS07760 or QAI_RS06885 or QAI_RS13785 or QAI_RS04210 or QAI_RS10315 or QAI_RS08525 or QAI_RS07730) and QAI_RS07755) or (QAI_RS08520 or QAI_RS07725 or QAI_RS07750 or QAI_RS11450)
   MetaNetX MNXR66727

36. L-cysteinylglycine transport via ABC system
   ATP [cytosol] + L-cysteinylglycine [extracellular space] + H2O [cytosol] → ADP [cytosol] + L-cysteinylglycine [cytosol] + H+ [cytosol] + phosphate [cytosol]
   Genes: (QAI_RS17735 or QAI_RS07240) or (QAI_RS17725 or QAI_RS07230) or (QAI_RS17740 or QAI_RS07235) or (QAI_RS10245 or QAI_RS07215 or QAI_RS17415 or QAI_RS17720 or QAI_RS08050 or QAI_RS17605 or QAI_RS19115 or QAI_RS11555 or QAI_RS19990 or QAI_RS06760 or QAI_RS15570)
   MetaNetX MNXR1130

37. choline transport via ABC system
   ATP [cytosol] + Choline [extracellular space] + H2O [cytosol] → ADP [cytosol] + Choline [cytosol] + H+ [cytosol] + phosphate [cytosol]
   Genes: QAI_RS07025 and QAI_RS07020 and QAI_RS07015 and QAI_RS07010
   MetaNetX MNXR1145

38. Choline ABC transport
   ATP [cytosol] + Choline sulfate [extracellular space] + H2O [cytosol] → ADP [cytosol] + Choline sulfate [cytosol] + H+ [cytosol] + phosphate [cytosol]
   Genes: QAI_RS07015 and QAI_RS07020 and QAI_RS07010 and QAI_RS07025
   MetaNetX MNXR1157

39. citrate transport in via proton symport
   Citrate [extracellular space] + H+ [extracellular space] → Citrate [cytosol] + H+ [cytosol]

40. CO2 Transporter via Diffusion
   CO2 [extracellular space] ⇌ CO2 [cytosol]
   MetaNetX MNXR96810

41. cobalt transport in/out via permease (no H+)
   Co2+ [cytosol] ⇌ Co2+ [extracellular space]
   Genes: QAI_RS07600
   MetaNetX MNXR82021

42. L-carnitine transport via ABC system
   ATP [cytosol] + L-Carnitine [extracellular space] + H2O [cytosol] → ADP [cytosol] + L-Carnitine [cytosol] + H+ [cytosol] + phosphate [cytosol]
   Genes: QAI_RS07025 and QAI_RS07020 and QAI_RS07010 and QAI_RS07015
   MetaNetX MNXR93923

43. cytosine transport in via proton symport
   cytosine [extracellular space] + H+ [extracellular space] → cytosine [cytosol] + H+ [cytosol]
   Genes: QAI_RS18485

44. Crotono-betaine ABC transport
   ATP [cytosol] + crotonobetaine [extracellular space] + H2O [cytosol] → ADP [cytosol] + crotonobetaine [cytosol] + H+ [cytosol] + phosphate [cytosol]
   Genes: QAI_RS15180 and QAI_RS15185 and QAI_RS15185
   MetaNetX MNXR1315

45. L-cysteine reversible transport via proton symport
   L-cysteine [extracellular space] + H+ [extracellular space] ⇌ L-cysteine [cytosol] + H+ [cytosol]

46. Gemcitabine (2,2-difluorodeoxycytidine) Purine nucleoside ABC transporter
   ATP [cytosol] + Gemcitabine [extracellular space] + H2O [cytosol] → ADP [cytosol] + Gemcitabine [cytosol] + H+ [cytosol] + phosphate [cytosol]
   Genes: 1151210.3.3011_22.peg or 1151210.3.3012_22.peg or 1151210.3.3013_23.peg or 1151210.3.3014_24.peg or 1151210.3.3015_25.peg

47. 2,2-Difluorodeoxyuridine export
   2,2-Difluorodeoxyuridine [cytosol] → 2,2-Difluorodeoxyuridine [extracellular space]
   Genes: 1151210.3.3011_22.peg or 1151210.3.3012_22.peg or 1151210.3.3013_23.peg or 1151210.3.3014_24.peg or 1151210.3.3015_25.peg

48. L-Dopa/Dopamine antiport
   L-dopa [extracellular space] + Dopamine [cytosol] ⇌ L-dopa [cytosol] + Dopamine [extracellular space]
   Genes: 1151210.3.361.peg

49. L-Dopa/Dopamine antiport via Na+ and proton
   L-dopa [extracellular space] + Dopamine [cytosol] + H+ [cytosol] + Sodium [extracellular space] ⇌ L-dopa [cytosol] + Dopamine [extracellular space] + H+ [extracellular space] + Sodium [cytosol]
   Genes: 1151210.3.362.peg

50. Deoxyribose transport via ABC system
   ATP [cytosol] + 2-deoxy-D-ribose [extracellular space] + H2O [cytosol] → ADP [cytosol] + 2-deoxy-D-ribose [cytosol] + H+ [cytosol] + phosphate [cytosol]
   Genes: unknown gene and QAI_RS17030 and unknown genes
   MetaNetX MNXR53371

51. Ethanolamine transport in via proton symport
   Ethanolamine [extracellular space] + H+ [extracellular space] → Ethanolamine [cytosol] + H+ [cytosol]
   Genes: QAI_RS10740
   MetaNetX MNXR1925

52. ethanol reversible transport via proton symport
   Ethanol [extracellular space] + H+ [extracellular space] ⇌ Ethanol [cytosol] + H+ [cytosol]

53. 5-fluorocytosine transport via Faciliated Diffusion
   5-Fluorocytosine [extracellular space] ⇌ 5-Fluorocytosine [cytosol]

54. iron (II) transport via ABC system
   ATP [cytosol] + Fe2+ [extracellular space] + H2O [cytosol] → ADP [cytosol] + Fe2+ [cytosol] + H+ [cytosol] + phosphate [cytosol]
   Genes: QAI_RS05090
   MetaNetX MNXR2211

55. iron (III) transport via ABC system, EC 3.6.3.30
   ATP [cytosol] + Fe3+ [extracellular space] + H2O [cytosol] → ADP [cytosol] + Fe3+ [cytosol] + H+ [cytosol] + phosphate [cytosol]
   MetaNetX MNXR2227

56. Ferrichrome transport via ABC module
   ATP [cytosol] + Ferrichrome [extracellular space] + H2O [cytosol] → ADP [cytosol] + Ferrichrome [cytosol] + H+ [cytosol] + phosphate [cytosol]
   Genes: (QAI_RS17615 and (QAI_RS17625 or QAI_RS17620) and QAI_RS17610) or (unknown gene and QAI_RS19515 and unknown genes
   MetaNetX MNXR2233

57. Folate Transport by ABCa11
   ATP [cytosol] + Folate [cytosol] + H2O [cytosol] → ADP [cytosol] + Folate [extracellular space] + H+ [cytosol] + phosphate [cytosol]
   Genes: 1151210.3.653_25.peg

58. Folate secretion
   Folate [cytosol] → Folate [extracellular space]

59. formate transport in via proton symport
   Formate [extracellular space] + H+ [extracellular space] ⇌ Formate [cytosol] + H+ [cytosol]
   Genes: QAI_RS17550 or QAI_RS09630
   MetaNetX MNXR2278

60. D-fructose transport via PEP:Pyr PTS
   D-Fructose [extracellular space] + Phosphoenolpyruvate [cytosol] → D-Fructose 1-phosphate [cytosol] + Pyruvate [cytosol]
   Genes: QAI_RS06335 and unknown gene and QAI_RS06335 and QAI_RS06305 and QAI_RS06335
   MetaNetX MNXR82881

61. Transport of D-Fructose via Uniport
   D-Fructose [extracellular space] ⇌ D-Fructose [cytosol]
   MetaNetX MNXR99663

62. Galactitol transport via PEP:Pyr PTS
   galactitol [extracellular space] + Phosphoenolpyruvate [cytosol] → Galactitol 1-phosphate [cytosol] + Pyruvate [cytosol]
   Genes: QAI_RS06305 and unknown genes
   MetaNetX MNXR2532

63. D-galactose transport via ABC system, EC 3.6.3.17
   ATP [cytosol] + D-Galactose [extracellular space] + H2O [cytosol] → ADP [cytosol] + D-Galactose [cytosol] + H+ [cytosol] + phosphate [cytosol]
   MetaNetX MNXR50923

64. Galactose Transport (Uniport)
   D-Galactose [extracellular space] ⇌ D-Galactose [cytosol]
   MetaNetX MNXR100025

65. D-glucosamine transport via PEP:Pyr PTS
   D-Glucosamine [extracellular space] + Phosphoenolpyruvate [cytosol] → D-Glucosamine 6-phosphate [cytosol] + Pyruvate [cytosol]
   Genes: unknown gene and QAI_RS06305
   MetaNetX MNXR2545

66. gbbtn[c] ABC transport
   ATP [cytosol] + gamma-butyrobetaine [extracellular space] + H2O [cytosol] → ADP [cytosol] + gamma-butyrobetaine [cytosol] + H+ [cytosol] + phosphate [cytosol]
   Genes: QAI_RS15185 and QAI_RS15180 and QAI_RS15185
   MetaNetX MNXR93926

67. D-gluconate transport via proton symport, reversible
   D-gluconate [extracellular space] + H+ [extracellular space] ⇌ D-gluconate [cytosol] + H+ [cytosol]
   MetaNetX MNXR2667

68. D-glucose transport via ABC system, EC 3.6.3.17
   ATP [cytosol] + D-glucose [extracellular space] + H2O [cytosol] → ADP [cytosol] + D-glucose [cytosol] + H+ [cytosol] + phosphate [cytosol]
   Genes: (QAI_RS13625 and QAI_RS13620 and QAI_RS13615) or QAI_RS07370
   MetaNetX MNXR93922

69. D-glucose transport via PEP:Pyr PTS
   D-glucose [extracellular space] + Phosphoenolpyruvate [cytosol] → D-Glucose 6-phosphate [cytosol] + Pyruvate [cytosol]
   Genes: (QAI_RS14390 and unknown genes or (QAI_RS14390 and unknown genes and QAI_RS06305) or ((QAI_RS18950 or QAI_RS07465) and (QAI_RS07465 or QAI_RS18950))
   MetaNetX MNXR93928

70. L-glutamine transport via ABC system, EC 3.6.3.21
   ATP [cytosol] + L-glutamine [extracellular space] + H2O [cytosol] → ADP [cytosol] + L-glutamine [cytosol] + H+ [cytosol] + phosphate [cytosol]
   Genes: 1151210.3.1354_24.peg
   MetaNetX MNXR2704

71. L-glutamate transport via proton symport, reversible
   L-glutamate [extracellular space] + H+ [extracellular space] ⇌ L-glutamate [cytosol] + H+ [cytosol]
   Genes: QAI_RS04665
   MetaNetX MNXR31615

72. Glycyl-L-asparagine transport via ABC system
   ATP [cytosol] + Glycyl-L-asparagine [extracellular space] + H2O [cytosol] → ADP [cytosol] + Glycyl-L-asparagine [cytosol] + H+ [cytosol] + phosphate [cytosol]
   Genes: (QAI_RS17735 or QAI_RS07240) or (QAI_RS17725 or QAI_RS07230) or (QAI_RS17740 or QAI_RS07235) or (QAI_RS15570 or QAI_RS06760 or QAI_RS19990 or QAI_RS11555 or QAI_RS17605 or QAI_RS19115 or QAI_RS08050 or QAI_RS17720 or QAI_RS10245 or QAI_RS17415 or QAI_RS07215)
   MetaNetX MNXR66738

73. Glycyl-L-aspartate transport via ABC system
   ATP [cytosol] + Glycyl-L-aspartate [extracellular space] + H2O [cytosol] → ADP [cytosol] + Glycyl-L-aspartate [cytosol] + H+ [cytosol] + phosphate [cytosol]
   Genes: (QAI_RS07240 or QAI_RS17735) or (QAI_RS17725 or QAI_RS07230) or (QAI_RS17740 or QAI_RS07235) or (QAI_RS06760 or QAI_RS15570 or QAI_RS11555 or QAI_RS19990 or QAI_RS08050 or QAI_RS17605 or QAI_RS19115 or QAI_RS10245 or QAI_RS17415 or QAI_RS07215 or QAI_RS17720)
   MetaNetX MNXR66732

74. Glycine betaine transport via ABC system
   ATP [cytosol] + glycine betaine [extracellular space] + H2O [cytosol] → ADP [cytosol] + glycine betaine [cytosol] + H+ [cytosol] + phosphate [cytosol]
   Genes: (QAI_RS15185 and QAI_RS15180 and QAI_RS15185) or QAI_RS06125 or QAI_RS06130 or QAI_RS15180
   MetaNetX MNXR2744

75. Gly-Cys ABC transporter
   ATP [cytosol] + Gly-Cys [extracellular space] + H2O [cytosol] → ADP [cytosol] + Gly-Cys [cytosol] + H+ [cytosol] + phosphate [cytosol]
   Genes: (QAI_RS17735 or QAI_RS07240) or (QAI_RS17725 or QAI_RS07230) or (QAI_RS17740 or QAI_RS07235) or (QAI_RS10245 or QAI_RS17415 or QAI_RS07215 or QAI_RS17720 or QAI_RS08050 or QAI_RS17605 or QAI_RS19115 or QAI_RS19990 or QAI_RS11555 or QAI_RS06760 or QAI_RS15570)
   MetaNetX MNXR29608

76. Glycerol Transport via Channel
   Glycerol [cytosol] ⇌ Glycerol [extracellular space]
   Genes: QAI_RS12185 or QAI_RS11720
   MetaNetX MNXR100343

77. Glycyl-L-glutamine transport via ABC system
   ATP [cytosol] + Glycyl-L-glutamine [extracellular space] + H2O [cytosol] → ADP [cytosol] + Glycyl-L-glutamine [cytosol] + H+ [cytosol] + phosphate [cytosol]
   Genes: (QAI_RS07240 or QAI_RS17735) or (QAI_RS17725 or QAI_RS07230) or (QAI_RS07235 or QAI_RS17740) or (QAI_RS06760 or QAI_RS15570 or QAI_RS19990 or QAI_RS11555 or QAI_RS08050 or QAI_RS17605 or QAI_RS19115 or QAI_RS10245 or QAI_RS07215 or QAI_RS17415 or QAI_RS17720)
   MetaNetX MNXR66739

78. Glycyl-L-glutamate transport via ABC system
   ATP [cytosol] + Glycyl-L-glutamate [extracellular space] + H2O [cytosol] → ADP [cytosol] + Glycyl-L-glutamate [cytosol] + H+ [cytosol] + phosphate [cytosol]
   Genes: (QAI_RS17735 or QAI_RS07240) or (QAI_RS07230 or QAI_RS17725) or (QAI_RS17740 or QAI_RS07235) or (QAI_RS06760 or QAI_RS15570 or QAI_RS19990 or QAI_RS11555 or QAI_RS08050 or QAI_RS19115 or QAI_RS17605 or QAI_RS17415 or QAI_RS07215 or QAI_RS10245 or QAI_RS17720)
   MetaNetX MNXR66729

79. Transport of Glycylleucine by the Apical Pept1 Amino Acid Transporters
   Glycylleucine [extracellular space] + H+ [extracellular space] → Glycylleucine [cytosol] + H+ [cytosol]
   Genes: (QAI_RS07240 or QAI_RS17735) or (QAI_RS17725 or QAI_RS07230) or (QAI_RS17740 or QAI_RS07235) or (QAI_RS17720 or QAI_RS17415 or QAI_RS07215 or QAI_RS10245 or QAI_RS19115 or QAI_RS17605 or QAI_RS08050 or QAI_RS19990 or QAI_RS11555 or QAI_RS15570 or QAI_RS06760)
   MetaNetX MNXR100350

80. Glycyl-L-methionine transport via ABC system
   ATP [cytosol] + Glycyl-L-methionine [extracellular space] + H2O [cytosol] → ADP [cytosol] + Glycyl-L-methionine [cytosol] + H+ [cytosol] + phosphate [cytosol]
   Genes: (QAI_RS17735 or QAI_RS07240) or (QAI_RS07230 or QAI_RS17725) or (QAI_RS07235 or QAI_RS17740) or (QAI_RS06760 or QAI_RS15570 or QAI_RS11555 or QAI_RS19990 or QAI_RS08050 or QAI_RS17605 or QAI_RS19115 or QAI_RS10245 or QAI_RS17415 or QAI_RS07215 or QAI_RS17720)
   MetaNetX MNXR66730

Subsystem: Transport, extracellular